Probable phospholipid-transporting ATPase ID (gene ATP8B2, UniProt P98198, HMDBP07299, locus 1q21.3); also called ATPase class I type 8B member 2 (part 12 of 22)

Organism: Homo sapiens

Associated metabolites:
PC(TXB2/22:5(4Z,7Z,10Z,13Z,16Z)); PC(TXB2/22:5(7Z,10Z,13Z,16Z,19Z)); PC(TXB2/22:6(4Z,7Z,10Z,13Z,16Z,19Z)); PC(TXB2/24:0); PC(TXB2/24:1(15Z)); PC(TXB2/2:0); PC(TXB2/DiMe(11,3)); PC(TXB2/DiMe(11,5)); PC(TXB2/DiMe(13,5)); PC(TXB2/DiMe(9,3)); PC(TXB2/DiMe(9,5)); PC(TXB2/P-16:0); PC(TXB2/P-18:0); PC(TXB2/P-18:1(11Z)); PC(TXB2/P-18:1(9Z)); PA(10:0/13:0); PA(10:0/17:0); PA(10:0/18:1(12Z)-2OH(9,10)); PA(10:0/18:1(12Z)-O(9S,10R)); PA(10:0/18:1(9Z)-O(12,13)); PA(10:0/18:2(10E,12Z)+=O(9)); PA(10:0/18:2(9Z,11E)+=O(13)); PA(10:0/18:3(10,12,15)-OH(9)); PA(10:0/18:3(9,11,15)-OH(13)); PA(10:0/19:0); PA(10:0/20:3(5Z,11Z,14Z)-O(8,9)); PA(10:0/20:3(5Z,8Z,11Z)-O(14R,15S)); PA(10:0/20:3(5Z,8Z,14Z)-O(11S,12R)); PA(10:0/20:3(6,8,11)-OH(5)); PA(10:0/20:3(8Z,11Z,14Z)-2OH(5,6)); PA(10:0/20:3(8Z,11Z,14Z)-O(5,6)); PA(10:0/20:4(5E,8Z,12Z,14Z)-OH(11R)); PA(10:0/20:4(5Z,7E,11Z,14Z)-OH(9)); PA(10:0/20:4(5Z,8Z,10E,14Z)-OH(12S)); PA(10:0/20:4(5Z,8Z,11Z,13E)+=O(15)); PA(10:0/20:4(5Z,8Z,11Z,13E)-OH(15S)); PA(10:0/20:4(5Z,8Z,11Z,14Z)-OH(16R)); PA(10:0/20:4(5Z,8Z,11Z,14Z)-OH(17)); PA(10:0/20:4(5Z,8Z,11Z,14Z)-OH(18R)); PA(10:0/20:4(5Z,8Z,11Z,14Z)-OH(19S)); PA(10:0/20:4(5Z,8Z,11Z,14Z)-OH(20)); PA(10:0/20:4(6E,8Z,11Z,13E)-2OH(5S,15S)); PA(10:0/20:4(6E,8Z,11Z,14Z)+=O(5)); PA(10:0/20:4(6E,8Z,11Z,14Z)-OH(5S)); PA(10:0/20:4(6Z,8E,10E,14Z)-2OH(5S,12R)); PA(10:0/20:4(7E,9E,11Z,13E)-3OH(5S,6R,15S)); PA(10:0/20:4(8Z,11Z,14Z,17Z)-2OH(5S,6R)); PA(10:0/20:5(5Z,8Z,10E,14Z,17Z)-OH(12)); PA(10:0/20:5(5Z,8Z,11Z,14Z,16E)-OH(18)); PA(10:0/20:5(5Z,8Z,11Z,14Z,16E)-OH(18R)); PA(10:0/20:5(6E,8Z,11Z,14Z,17Z)-OH(5)); PA(10:0/20:5(7Z,9Z,11E,13E,17Z)-3OH(5,6,15)); PA(10:0/21:0); PA(10:0/22:0); PA(10:0/22:5(4Z,7Z,10Z,13Z,19Z)-O(16,17)); PA(10:0/22:6(4Z,7Z,10Z,12E,16Z,19Z)-OH(14)); PA(10:0/22:6(4Z,7Z,10Z,13E,15E,19Z)-OH(17)); PA(10:0/22:6(4Z,7Z,11E,13Z,15E,19Z)-2OH(10S,17)); PA(10:0/22:6(4Z,8Z,10Z,13Z,16Z,19Z)-OH(7)); PA(10:0/22:6(5Z,7Z,10Z,13Z,16Z,19Z)-OH(4)); PA(10:0/22:6(5Z,8E,10Z,13Z,15E,19Z)-2OH(7S, 17S)); PA(10:0/5-iso PGF2VI); PA(10:0/6 keto-PGF1alpha); PA(10:0/8:0); PA(10:0/a-13:0); PA(10:0/a-15:0); PA(10:0/a-17:0); PA(10:0/a-21:0); PA(10:0/a-25:0); PA(10:0/i-12:0); PA(10:0/i-13:0); PA(10:0/i-14:0); PA(10:0/i-15:0); PA(10:0/i-16:0); PA(10:0/i-17:0); PA(10:0/i-18:0); PA(10:0/i-19:0); PA(10:0/i-20:0); PA(10:0/i-21:0); PA(10:0/i-22:0); PA(10:0/i-24:0); PA(10:0/LTE4); PA(10:0/PGD1); PA(10:0/PGD2); PA(10:0/PGE1); PA(10:0/PGE2); PA(10:0/PGF1alpha); PA(10:0/PGF2alpha); PA(10:0/PGJ2); PA(10:0/TXB2); PA(12:0/18:1(12Z)-2OH(9,10)); PA(12:0/18:1(12Z)-O(9S,10R)); PA(12:0/18:1(9Z)-O(12,13)); PA(12:0/18:2(10E,12Z)+=O(9)); PA(12:0/18:2(9Z,11E)+=O(13)); PA(12:0/18:3(10,12,15)-OH(9)); PA(12:0/18:3(9,11,15)-OH(13)); PA(12:0/20:3(5Z,8Z,11Z)-O(14R,15S)); PA(12:0/20:3(5Z,8Z,14Z)-O(11S,12R)); PA(12:0/20:3(6,8,11)-OH(5)); PA(12:0/20:3(8Z,11Z,14Z)-2OH(5,6)); PA(12:0/20:3(8Z,11Z,14Z)-O(5,6)); PA(12:0/20:4(5E,8Z,12Z,14Z)-OH(11R)); PA(12:0/20:4(5Z,7E,11Z,14Z)-OH(9)); PA(12:0/20:4(5Z,8Z,10E,14Z)-OH(12S)); PA(12:0/20:4(5Z,8Z,11Z,13E)+=O(15)); PA(12:0/20:4(5Z,8Z,11Z,13E)-OH(15S)); PA(12:0/20:4(5Z,8Z,11Z,14Z)-OH(16R)); PA(12:0/20:4(5Z,8Z,11Z,14Z)-OH(17)); PA(12:0/20:4(5Z,8Z,11Z,14Z)-OH(18R)); PA(12:0/20:4(5Z,8Z,11Z,14Z)-OH(19S)); PA(12:0/20:4(5Z,8Z,11Z,14Z)-OH(20)); PA(12:0/20:4(6E,8Z,11Z,13E)-2OH(5S,15S)); PA(12:0/20:4(6E,8Z,11Z,14Z)+=O(5)); PA(12:0/20:4(6E,8Z,11Z,14Z)-OH(5S)); PA(12:0/20:4(6Z,8E,10E,14Z)-2OH(5S,12R)); PA(12:0/20:4(7E,9E,11Z,13E)-3OH(5S,6R,15S)); PA(12:0/20:4(8Z,11Z,14Z,17Z)-2OH(5S,6R)); PA(12:0/20:5(5Z,8Z,10E,14Z,17Z)-OH(12)); PA(12:0/20:5(5Z,8Z,11Z,14Z,16E)-OH(18)); PA(12:0/20:5(5Z,8Z,11Z,14Z,16E)-OH(18R)); PA(12:0/20:5(6E,8Z,11Z,14Z,17Z)-OH(5)); PA(12:0/20:5(7Z,9Z,11E,13E,17Z)-3OH(5,6,15)); PA(12:0/22:5(4Z,7Z,10Z,13Z,19Z)-O(16,17)); PA(12:0/22:6(4Z,7Z,10Z,12E,16Z,19Z)-OH(14)); PA(12:0/22:6(4Z,7Z,10Z,13E,15E,19Z)-OH(17)); PA(12:0/22:6(4Z,7Z,11E,13Z,15E,19Z)-2OH(10S,17)); PA(12:0/22:6(4Z,8Z,10Z,13Z,16Z,19Z)-OH(7)); PA(12:0/22:6(5Z,7Z,10Z,13Z,16Z,19Z)-OH(4)); PA(12:0/22:6(5Z,8E,10Z,13Z,15E,19Z)-2OH(7S, 17S)); PA(12:0/5-iso PGF2VI); PA(12:0/6 keto-PGF1alpha); PA(12:0/LTE4); PA(12:0/PGD1); PA(12:0/PGD2); PA(12:0/PGE1); PA(12:0/PGE2); PA(12:0/PGF1alpha); PA(12:0/PGF2alpha); PA(12:0/PGJ2); PA(12:0/TXB2); PA(13:0/18:1(12Z)-2OH(9,10)); PA(13:0/18:1(12Z)-O(9S,10R)); PA(13:0/18:1(9Z)-O(12,13)); PA(13:0/18:2(10E,12Z)+=O(9)); PA(13:0/18:2(9Z,11E)+=O(13)); PA(13:0/18:3(10,12,15)-OH(9)); PA(13:0/18:3(9,11,15)-OH(13)); PA(13:0/20:3(5Z,11Z,14Z)-O(8,9)); PA(13:0/20:3(5Z,8Z,11Z)-O(14R,15S)); PA(13:0/20:3(5Z,8Z,14Z)-O(11S,12R)); PA(13:0/20:3(6,8,11)-OH(5)); PA(13:0/20:3(8Z,11Z,14Z)-2OH(5,6)); PA(13:0/20:3(8Z,11Z,14Z)-O(5,6)); PA(13:0/20:4(5E,8Z,12Z,14Z)-OH(11R)); PA(13:0/20:4(5Z,7E,11Z,14Z)-OH(9)); PA(13:0/20:4(5Z,8Z,10E,14Z)-OH(12S)); PA(13:0/20:4(5Z,8Z,11Z,13E)+=O(15)); PA(13:0/20:4(5Z,8Z,11Z,13E)-OH(15S)); PA(13:0/20:4(5Z,8Z,11Z,14Z)-OH(16R)); PA(13:0/20:4(5Z,8Z,11Z,14Z)-OH(17)); PA(13:0/20:4(5Z,8Z,11Z,14Z)-OH(18R)); PA(13:0/20:4(5Z,8Z,11Z,14Z)-OH(19S)); PA(13:0/20:4(5Z,8Z,11Z,14Z)-OH(20)); PA(13:0/20:4(6E,8Z,11Z,13E)-2OH(5S,15S)); PA(13:0/20:4(6E,8Z,11Z,14Z)+=O(5)); PA(13:0/20:4(6E,8Z,11Z,14Z)-OH(5S)); PA(13:0/20:4(6Z,8E,10E,14Z)-2OH(5S,12R)); PA(13:0/20:4(7E,9E,11Z,13E)-3OH(5S,6R,15S)); PA(13:0/20:4(8Z,11Z,14Z,17Z)-2OH(5S,6R)); PA(13:0/20:5(5Z,8Z,10E,14Z,17Z)-OH(12)); PA(13:0/20:5(5Z,8Z,11Z,14Z,16E)-OH(18)); PA(13:0/20:5(5Z,8Z,11Z,14Z,16E)-OH(18R)); PA(13:0/20:5(6E,8Z,11Z,14Z,17Z)-OH(5)); PA(13:0/20:5(7Z,9Z,11E,13E,17Z)-3OH(5,6,15)); PA(13:0/22:5(4Z,7Z,10Z,13Z,19Z)-O(16,17)); PA(13:0/22:6(4Z,7Z,10Z,12E,16Z,19Z)-OH(14)); PA(13:0/22:6(4Z,7Z,10Z,13E,15E,19Z)-OH(17)); PA(13:0/22:6(4Z,7Z,11E,13Z,15E,19Z)-2OH(10S,17)); PA(13:0/22:6(4Z,8Z,10Z,13Z,16Z,19Z)-OH(7)); PA(13:0/22:6(5Z,7Z,10Z,13Z,16Z,19Z)-OH(4)); PA(13:0/22:6(5Z,8E,10Z,13Z,15E,19Z)-2OH(7S, 17S)); PA(13:0/5-iso PGF2VI); PA(13:0/6 keto-PGF1alpha); PA(13:0/LTE4); PA(13:0/PGD1); PA(13:0/PGD2); PA(13:0/PGE1); PA(13:0/PGE2); PA(13:0/PGF1alpha); PA(13:0/PGF2alpha); PA(13:0/PGJ2); PA(13:0/TXB2); PA(14:0/18:1(12Z)-2OH(9,10)); PA(14:0/18:1(12Z)-O(9S,10R)); PA(14:0/18:1(9Z)-O(12,13)); PA(14:0/18:2(10E,12Z)+=O(9)); PA(14:0/18:2(9Z,11E)+=O(13)); PA(14:0/18:2(9Z,12Z)); PA(14:0/18:3(10,12,15)-OH(9)); PA(14:0/18:3(6Z,9Z,12Z)); PA(14:0/18:3(9,11,15)-OH(13)); PA(14:0/18:3(9Z,12Z,15Z)); PA(14:0/18:4(6Z,9Z,12Z,15Z)); PA(14:0/20:0); PA(14:0/20:2(11Z,14Z)); PA(14:0/20:3(5Z,11Z,14Z)-O(8,9)); PA(14:0/20:3(5Z,8Z,11Z)); PA(14:0/20:3(5Z,8Z,11Z)-O(14R,15S)); PA(14:0/20:3(5Z,8Z,14Z)-O(11S,12R)); PA(14:0/20:3(6,8,11)-OH(5)); PA(14:0/20:3(8Z,11Z,14Z)); PA(14:0/20:3(8Z,11Z,14Z)-2OH(5,6)); PA(14:0/20:3(8Z,11Z,14Z)-O(5,6)); PA(14:0/20:4(5E,8Z,12Z,14Z)-OH(11R)); PA(14:0/20:4(5Z,7E,11Z,14Z)-OH(9)); PA(14:0/20:4(5Z,8Z,10E,14Z)-OH(12S)); PA(14:0/20:4(5Z,8Z,11Z,13E)+=O(15)); PA(14:0/20:4(5Z,8Z,11Z,13E)-OH(15S)); PA(14:0/20:4(5Z,8Z,11Z,14Z)); PA(14:0/20:4(5Z,8Z,11Z,14Z)-OH(16R)); PA(14:0/20:4(5Z,8Z,11Z,14Z)-OH(17)); PA(14:0/20:4(5Z,8Z,11Z,14Z)-OH(18R)); PA(14:0/20:4(5Z,8Z,11Z,14Z)-OH(19S)); PA(14:0/20:4(5Z,8Z,11Z,14Z)-OH(20)); PA(14:0/20:4(6E,8Z,11Z,13E)-2OH(5S,15S)); PA(14:0/20:4(6E,8Z,11Z,14Z)+=O(5)); PA(14:0/20:4(6E,8Z,11Z,14Z)-OH(5S)); PA(14:0/20:4(6Z,8E,10E,14Z)-2OH(5S,12R)); PA(14:0/20:4(7E,9E,11Z,13E)-3OH(5S,6R,15S)); PA(14:0/20:4(8Z,11Z,14Z,17Z)); PA(14:0/20:4(8Z,11Z,14Z,17Z)-2OH(5S,6R)); PA(14:0/20:5(5Z,8Z,10E,14Z,17Z)-OH(12)); PA(14:0/20:5(5Z,8Z,11Z,14Z,16E)-OH(18)); PA(14:0/20:5(5Z,8Z,11Z,14Z,16E)-OH(18R)); PA(14:0/20:5(5Z,8Z,11Z,14Z,17Z)); PA(14:0/20:5(6E,8Z,11Z,14Z,17Z)-OH(5)); PA(14:0/20:5(7Z,9Z,11E,13E,17Z)-3OH(5,6,15)); PA(14:0/22:0); PA(14:0/22:1(13Z)); PA(14:0/22:2(13Z,16Z)); PA(14:0/22:4(7Z,10Z,13Z,16Z)); PA(14:0/22:5(4Z,7Z,10Z,13Z,16Z)); PA(14:0/22:5(4Z,7Z,10Z,13Z,19Z)-O(16,17)); PA(14:0/22:5(7Z,10Z,13Z,16Z,19Z)); PA(14:0/22:6(4Z,7Z,10Z,12E,16Z,19Z)-OH(14)); PA(14:0/22:6(4Z,7Z,10Z,13E,15E,19Z)-OH(17)); PA(14:0/22:6(4Z,7Z,10Z,13Z,16Z,19Z)); PA(14:0/22:6(4Z,7Z,11E,13Z,15E,19Z)-2OH(10S,17)); PA(14:0/22:6(4Z,8Z,10Z,13Z,16Z,19Z)-OH(7)); PA(14:0/22:6(5Z,7Z,10Z,13Z,16Z,19Z)-OH(4)); PA(14:0/22:6(5Z,8E,10Z,13Z,15E,19Z)-2OH(7S, 17S)); PA(14:0/24:0); PA(14:0/24:1(15Z)); PA(14:0/5-iso PGF2VI); PA(14:0/6 keto-PGF1alpha); PA(14:0/LTE4); PA(14:0/PGD1); PA(14:0/PGD2); PA(14:0/PGE1); PA(14:0/PGE2); PA(14:0/PGF1alpha); PA(14:0/PGF2alpha); PA(14:0/PGJ2); PA(14:0/TXB2); PA(14:1(9Z)/14:0); PA(14:1(9Z)/18:1(12Z)-2OH(9,10)); PA(14:1(9Z)/18:1(12Z)-O(9S,10R)); PA(14:1(9Z)/18:1(9Z)-O(12,13)); PA(14:1(9Z)/18:2(10E,12Z)+=O(9)); PA(14:1(9Z)/18:2(9Z,11E)+=O(13)); PA(14:1(9Z)/18:2(9Z,12Z)); PA(14:1(9Z)/18:3(10,12,15)-OH(9)); PA(14:1(9Z)/18:3(6Z,9Z,12Z)); PA(14:1(9Z)/18:3(9,11,15)-OH(13)); PA(14:1(9Z)/18:3(9Z,12Z,15Z)); PA(14:1(9Z)/18:4(6Z,9Z,12Z,15Z)); PA(14:1(9Z)/20:2(11Z,14Z)); PA(14:1(9Z)/20:3(5Z,11Z,14Z)-O(8,9)); PA(14:1(9Z)/20:3(5Z,8Z,11Z)); PA(14:1(9Z)/20:3(5Z,8Z,11Z)-O(14R,15S)); PA(14:1(9Z)/20:3(5Z,8Z,14Z)-O(11S,12R)); PA(14:1(9Z)/20:3(6,8,11)-OH(5)); PA(14:1(9Z)/20:3(8Z,11Z,14Z)); PA(14:1(9Z)/20:3(8Z,11Z,14Z)-2OH(5,6)); PA(14:1(9Z)/20:3(8Z,11Z,14Z)-O(5,6)); PA(14:1(9Z)/20:4(5E,8Z,12Z,14Z)-OH(11R)); PA(14:1(9Z)/20:4(5Z,7E,11Z,14Z)-OH(9)); PA(14:1(9Z)/20:4(5Z,8Z,10E,14Z)-OH(12S)); PA(14:1(9Z)/20:4(5Z,8Z,11Z,13E)+=O(15)); PA(14:1(9Z)/20:4(5Z,8Z,11Z,13E)-OH(15S)); PA(14:1(9Z)/20:4(5Z,8Z,11Z,14Z)); PA(14:1(9Z)/20:4(5Z,8Z,11Z,14Z)-OH(16R)); PA(14:1(9Z)/20:4(5Z,8Z,11Z,14Z)-OH(17)); PA(14:1(9Z)/20:4(5Z,8Z,11Z,14Z)-OH(18R)); PA(14:1(9Z)/20:4(5Z,8Z,11Z,14Z)-OH(19S)); PA(14:1(9Z)/20:4(5Z,8Z,11Z,14Z)-OH(20)); PA(14:1(9Z)/20:4(6E,8Z,11Z,13E)-2OH(5S,15S)); PA(14:1(9Z)/20:4(6E,8Z,11Z,14Z)+=O(5)); PA(14:1(9Z)/20:4(6E,8Z,11Z,14Z)-OH(5S)); PA(14:1(9Z)/20:4(6Z,8E,10E,14Z)-2OH(5S,12R)); PA(14:1(9Z)/20:4(7E,9E,11Z,13E)-3OH(5S,6R,15S)); PA(14:1(9Z)/20:4(8Z,11Z,14Z,17Z)); PA(14:1(9Z)/20:4(8Z,11Z,14Z,17Z)-2OH(5S,6R)); PA(14:1(9Z)/20:5(5Z,8Z,10E,14Z,17Z)-OH(12)); PA(14:1(9Z)/20:5(5Z,8Z,11Z,14Z,16E)-OH(18)); PA(14:1(9Z)/20:5(5Z,8Z,11Z,14Z,16E)-OH(18R)); PA(14:1(9Z)/20:5(5Z,8Z,11Z,14Z,17Z)); PA(14:1(9Z)/20:5(6E,8Z,11Z,14Z,17Z)-OH(5)); PA(14:1(9Z)/20:5(7Z,9Z,11E,13E,17Z)-3OH(5,6,15)); PA(14:1(9Z)/22:1(13Z)); PA(14:1(9Z)/22:2(13Z,16Z)); PA(14:1(9Z)/22:4(7Z,10Z,13Z,16Z)); PA(14:1(9Z)/22:5(4Z,7Z,10Z,13Z,16Z)); PA(14:1(9Z)/22:5(4Z,7Z,10Z,13Z,19Z)-O(16,17)); PA(14:1(9Z)/22:5(7Z,10Z,13Z,16Z,19Z)); PA(14:1(9Z)/22:6(4Z,7Z,10Z,12E,16Z,19Z)-OH(14)); PA(14:1(9Z)/22:6(4Z,7Z,10Z,13E,15E,19Z)-OH(17)); PA(14:1(9Z)/22:6(4Z,7Z,10Z,13Z,16Z,19Z)); PA(14:1(9Z)/22:6(4Z,7Z,11E,13Z,15E,19Z)-2OH(10S,17)); PA(14:1(9Z)/22:6(4Z,8Z,10Z,13Z,16Z,19Z)-OH(7)); PA(14:1(9Z)/22:6(5Z,7Z,10Z,13Z,16Z,19Z)-OH(4)); PA(14:1(9Z)/22:6(5Z,8E,10Z,13Z,15E,19Z)-2OH(7S, 17S)); PA(14:1(9Z)/24:0); PA(14:1(9Z)/24:1(15Z)); PA(14:1(9Z)/5-iso PGF2VI); PA(14:1(9Z)/6 keto-PGF1alpha); PA(14:1(9Z)/LTE4); PA(14:1(9Z)/PGD1); PA(14:1(9Z)/PGD2); PA(14:1(9Z)/PGE1); PA(14:1(9Z)/PGE2); PA(14:1(9Z)/PGF1alpha); PA(14:1(9Z)/PGF2alpha); PA(14:1(9Z)/PGJ2); PA(14:1(9Z)/TXB2); PA(15:0/14:0); PA(15:0/14:1(9Z)); PA(15:0/18:0); PA(15:0/18:1(12Z)-2OH(9,10)); PA(15:0/18:1(12Z)-O(9S,10R)); PA(15:0/18:1(9Z)-O(12,13)); PA(15:0/18:2(10E,12Z)+=O(9)); PA(15:0/18:2(9Z,11E)+=O(13)); PA(15:0/18:2(9Z,12Z)); PA(15:0/18:3(10,12,15)-OH(9)); PA(15:0/18:3(6Z,9Z,12Z)); PA(15:0/18:3(9,11,15)-OH(13)); PA(15:0/18:3(9Z,12Z,15Z)); PA(15:0/18:4(6Z,9Z,12Z,15Z)); PA(15:0/20:0); PA(15:0/20:2(11Z,14Z)); PA(15:0/20:3(5Z,11Z,14Z)-O(8,9)); PA(15:0/20:3(5Z,8Z,11Z)); PA(15:0/20:3(5Z,8Z,11Z)-O(14R,15S)); PA(15:0/20:3(5Z,8Z,14Z)-O(11S,12R)); PA(15:0/20:3(6,8,11)-OH(5)); PA(15:0/20:3(8Z,11Z,14Z)); PA(15:0/20:3(8Z,11Z,14Z)-2OH(5,6)); PA(15:0/20:3(8Z,11Z,14Z)-O(5,6)); PA(15:0/20:4(5E,8Z,12Z,14Z)-OH(11R)); PA(15:0/20:4(5Z,7E,11Z,14Z)-OH(9)); PA(15:0/20:4(5Z,8Z,10E,14Z)-OH(12S)); PA(15:0/20:4(5Z,8Z,11Z,13E)+=O(15)); PA(15:0/20:4(5Z,8Z,11Z,13E)-OH(15S)); PA(15:0/20:4(5Z,8Z,11Z,14Z)); PA(15:0/20:4(5Z,8Z,11Z,14Z)-OH(16R)); PA(15:0/20:4(5Z,8Z,11Z,14Z)-OH(17)); PA(15:0/20:4(5Z,8Z,11Z,14Z)-OH(18R)); PA(15:0/20:4(5Z,8Z,11Z,14Z)-OH(19S)); PA(15:0/20:4(5Z,8Z,11Z,14Z)-OH(20)); PA(15:0/20:4(6E,8Z,11Z,13E)-2OH(5S,15S)); PA(15:0/20:4(6E,8Z,11Z,14Z)+=O(5)); PA(15:0/20:4(6E,8Z,11Z,14Z)-OH(5S)); PA(15:0/20:4(6Z,8E,10E,14Z)-2OH(5S,12R)); PA(15:0/20:4(7E,9E,11Z,13E)-3OH(5S,6R,15S)); PA(15:0/20:4(8Z,11Z,14Z,17Z)); PA(15:0/20:4(8Z,11Z,14Z,17Z)-2OH(5S,6R)); PA(15:0/20:5(5Z,8Z,10E,14Z,17Z)-OH(12)); PA(15:0/20:5(5Z,8Z,11Z,14Z,16E)-OH(18)); PA(15:0/20:5(5Z,8Z,11Z,14Z,16E)-OH(18R)); PA(15:0/20:5(5Z,8Z,11Z,14Z,17Z)); PA(15:0/20:5(6E,8Z,11Z,14Z,17Z)-OH(5)); PA(15:0/20:5(7Z,9Z,11E,13E,17Z)-3OH(5,6,15)); PA(15:0/22:0); PA(15:0/22:1(13Z)); PA(15:0/22:2(13Z,16Z)); PA(15:0/22:4(7Z,10Z,13Z,16Z)); PA(15:0/22:5(4Z,7Z,10Z,13Z,16Z)); PA(15:0/22:5(4Z,7Z,10Z,13Z,19Z)-O(16,17)); PA(15:0/22:5(7Z,10Z,13Z,16Z,19Z)); PA(15:0/22:6(4Z,7Z,10Z,12E,16Z,19Z)-OH(14)); PA(15:0/22:6(4Z,7Z,10Z,13E,15E,19Z)-OH(17)); PA(15:0/22:6(4Z,7Z,10Z,13Z,16Z,19Z)); PA(15:0/22:6(4Z,7Z,11E,13Z,15E,19Z)-2OH(10S,17)); PA(15:0/22:6(4Z,8Z,10Z,13Z,16Z,19Z)-OH(7)); PA(15:0/22:6(5Z,7Z,10Z,13Z,16Z,19Z)-OH(4)); PA(15:0/22:6(5Z,8E,10Z,13Z,15E,19Z)-2OH(7S, 17S)); PA(15:0/24:0); PA(15:0/24:1(15Z)); PA(15:0/5-iso PGF2VI); PA(15:0/6 keto-PGF1alpha); PA(15:0/LTE4); PA(15:0/PGD1); PA(15:0/PGD2); PA(15:0/PGE1); PA(15:0/PGE2); PA(15:0/PGF1alpha); PA(15:0/PGF2alpha); PA(15:0/PGJ2); PA(15:0/TXB2); PA(16:0/14:0); PA(16:0/14:1(9Z)); PA(16:0/15:0); PA(16:0/18:1(12Z)-2OH(9,10)); PA(16:0/18:1(12Z)-O(9S,10R)); PA(16:0/18:1(9Z)-O(12,13)); PA(16:0/18:2(10E,12Z)+=O(9)); PA(16:0/18:2(9Z,11E)+=O(13)); PA(16:0/18:3(10,12,15)-OH(9)); PA(16:0/18:3(6Z,9Z,12Z)); PA(16:0/18:3(9,11,15)-OH(13)); PA(16:0/18:3(9Z,12Z,15Z)); PA(16:0/18:4(6Z,9Z,12Z,15Z)); PA(16:0/20:0); PA(16:0/20:2(11Z,14Z)); PA(16:0/20:3(5Z,11Z,14Z)-O(8,9)); PA(16:0/20:3(5Z,8Z,11Z)); PA(16:0/20:3(5Z,8Z,11Z)-O(14R,15S)); PA(16:0/20:3(5Z,8Z,14Z)-O(11S,12R)); PA(16:0/20:3(6,8,11)-OH(5)); PA(16:0/20:3(8Z,11Z,14Z)); PA(16:0/20:3(8Z,11Z,14Z)-2OH(5,6)); PA(16:0/20:3(8Z,11Z,14Z)-O(5,6)); PA(16:0/20:4(5E,8Z,12Z,14Z)-OH(11R)); PA(16:0/20:4(5Z,7E,11Z,14Z)-OH(9)); PA(16:0/20:4(5Z,8Z,10E,14Z)-OH(12S)); PA(16:0/20:4(5Z,8Z,11Z,13E)+=O(15)); PA(16:0/20:4(5Z,8Z,11Z,13E)-OH(15S)); PA(16:0/20:4(5Z,8Z,11Z,14Z)); PA(16:0/20:4(5Z,8Z,11Z,14Z)-OH(16R)); PA(16:0/20:4(5Z,8Z,11Z,14Z)-OH(17)); PA(16:0/20:4(5Z,8Z,11Z,14Z)-OH(18R)); PA(16:0/20:4(5Z,8Z,11Z,14Z)-OH(19S)); PA(16:0/20:4(5Z,8Z,11Z,14Z)-OH(20)); PA(16:0/20:4(6E,8Z,11Z,13E)-2OH(5S,15S)); PA(16:0/20:4(6E,8Z,11Z,14Z)+=O(5)); PA(16:0/20:4(6E,8Z,11Z,14Z)-OH(5S)); PA(16:0/20:4(6Z,8E,10E,14Z)-2OH(5S,12R)); PA(16:0/20:4(7E,9E,11Z,13E)-3OH(5S,6R,15S)); PA(16:0/20:4(8Z,11Z,14Z,17Z)); PA(16:0/20:4(8Z,11Z,14Z,17Z)-2OH(5S,6R)); PA(16:0/20:5(5Z,8Z,10E,14Z,17Z)-OH(12)); PA(16:0/20:5(5Z,8Z,11Z,14Z,16E)-OH(18)); PA(16:0/20:5(5Z,8Z,11Z,14Z,16E)-OH(18R)); PA(16:0/20:5(5Z,8Z,11Z,14Z,17Z)); PA(16:0/20:5(6E,8Z,11Z,14Z,17Z)-OH(5)); PA(16:0/20:5(7Z,9Z,11E,13E,17Z)-3OH(5,6,15)); PA(16:0/22:0); PA(16:0/22:1(13Z)); PA(16:0/22:2(13Z,16Z)); PA(16:0/22:4(7Z,10Z,13Z,16Z)); PA(16:0/22:5(4Z,7Z,10Z,13Z,16Z)); PA(16:0/22:5(4Z,7Z,10Z,13Z,19Z)-O(16,17)); PA(16:0/22:5(7Z,10Z,13Z,16Z,19Z)); PA(16:0/22:6(4Z,7Z,10Z,12E,16Z,19Z)-OH(14)); PA(16:0/22:6(4Z,7Z,10Z,13E,15E,19Z)-OH(17)); PA(16:0/22:6(4Z,7Z,10Z,13Z,16Z,19Z)); PA(16:0/22:6(4Z,7Z,11E,13Z,15E,19Z)-2OH(10S,17)); PA(16:0/22:6(4Z,8Z,10Z,13Z,16Z,19Z)-OH(7)); PA(16:0/22:6(5Z,7Z,10Z,13Z,16Z,19Z)-OH(4)); PA(16:0/22:6(5Z,8E,10Z,13Z,15E,19Z)-2OH(7S, 17S)); PA(16:0/24:0); PA(16:0/24:1(15Z)); PA(16:0/5-iso PGF2VI); PA(16:0/6 keto-PGF1alpha); PA(16:0/LTE4); PA(16:0/PGD1); PA(16:0/PGD2); PA(16:0/PGE1); PA(16:0/PGE2); PA(16:0/PGF1alpha); PA(16:0/PGF2alpha); PA(16:0/PGJ2); PA(16:0/TXB2); PA(16:1(9Z)/14:0); PA(16:1(9Z)/14:1(9Z)); PA(16:1(9Z)/15:0); PA(16:1(9Z)/16:0); PA(16:1(9Z)/18:1(12Z)-2OH(9,10)); PA(16:1(9Z)/18:1(12Z)-O(9S,10R)); PA(16:1(9Z)/18:1(9Z)-O(12,13)); PA(16:1(9Z)/18:2(10E,12Z)+=O(9)); PA(16:1(9Z)/18:2(9Z,11E)+=O(13)); PA(16:1(9Z)/18:2(9Z,12Z)); PA(16:1(9Z)/18:3(10,12,15)-OH(9)); PA(16:1(9Z)/18:3(6Z,9Z,12Z)); PA(16:1(9Z)/18:3(9,11,15)-OH(13)); PA(16:1(9Z)/18:3(9Z,12Z,15Z)); PA(16:1(9Z)/18:4(6Z,9Z,12Z,15Z)); PA(16:1(9Z)/20:2(11Z,14Z)); PA(16:1(9Z)/20:3(5Z,11Z,14Z)-O(8,9)); PA(16:1(9Z)/20:3(5Z,8Z,11Z)); PA(16:1(9Z)/20:3(5Z,8Z,11Z)-O(14R,15S)); PA(16:1(9Z)/20:3(5Z,8Z,14Z)-O(11S,12R)); PA(16:1(9Z)/20:3(6,8,11)-OH(5)); PA(16:1(9Z)/20:3(8Z,11Z,14Z)); PA(16:1(9Z)/20:3(8Z,11Z,14Z)-2OH(5,6)); PA(16:1(9Z)/20:3(8Z,11Z,14Z)-O(5,6)); PA(16:1(9Z)/20:4(5E,8Z,12Z,14Z)-OH(11R)); PA(16:1(9Z)/20:4(5Z,7E,11Z,14Z)-OH(9)); PA(16:1(9Z)/20:4(5Z,8Z,10E,14Z)-OH(12S)); PA(16:1(9Z)/20:4(5Z,8Z,11Z,13E)+=O(15)); PA(16:1(9Z)/20:4(5Z,8Z,11Z,13E)-OH(15S)); PA(16:1(9Z)/20:4(5Z,8Z,11Z,14Z)); PA(16:1(9Z)/20:4(5Z,8Z,11Z,14Z)-OH(16R)); PA(16:1(9Z)/20:4(5Z,8Z,11Z,14Z)-OH(17)); PA(16:1(9Z)/20:4(5Z,8Z,11Z,14Z)-OH(18R)); PA(16:1(9Z)/20:4(5Z,8Z,11Z,14Z)-OH(19S)); PA(16:1(9Z)/20:4(5Z,8Z,11Z,14Z)-OH(20)); PA(16:1(9Z)/20:4(6E,8Z,11Z,13E)-2OH(5S,15S)); PA(16:1(9Z)/20:4(6E,8Z,11Z,14Z)+=O(5)); PA(16:1(9Z)/20:4(6E,8Z,11Z,14Z)-OH(5S)); PA(16:1(9Z)/20:4(6Z,8E,10E,14Z)-2OH(5S,12R)); PA(16:1(9Z)/20:4(7E,9E,11Z,13E)-3OH(5S,6R,15S)); PA(16:1(9Z)/20:4(8Z,11Z,14Z,17Z)); PA(16:1(9Z)/20:4(8Z,11Z,14Z,17Z)-2OH(5S,6R)); PA(16:1(9Z)/20:5(5Z,8Z,10E,14Z,17Z)-OH(12)); PA(16:1(9Z)/20:5(5Z,8Z,11Z,14Z,16E)-OH(18)); PA(16:1(9Z)/20:5(5Z,8Z,11Z,14Z,16E)-OH(18R)); PA(16:1(9Z)/20:5(5Z,8Z,11Z,14Z,17Z)); PA(16:1(9Z)/20:5(6E,8Z,11Z,14Z,17Z)-OH(5)); PA(16:1(9Z)/20:5(7Z,9Z,11E,13E,17Z)-3OH(5,6,15)); PA(16:1(9Z)/22:0); PA(16:1(9Z)/22:1(13Z)); PA(16:1(9Z)/22:2(13Z,16Z)); PA(16:1(9Z)/22:4(7Z,10Z,13Z,16Z)); PA(16:1(9Z)/22:5(4Z,7Z,10Z,13Z,16Z)); PA(16:1(9Z)/22:5(4Z,7Z,10Z,13Z,19Z)-O(16,17)); PA(16:1(9Z)/22:5(7Z,10Z,13Z,16Z,19Z)); PA(16:1(9Z)/22:6(4Z,7Z,10Z,12E,16Z,19Z)-OH(14)); PA(16:1(9Z)/22:6(4Z,7Z,10Z,13E,15E,19Z)-OH(17)); PA(16:1(9Z)/22:6(4Z,7Z,10Z,13Z,16Z,19Z)); PA(16:1(9Z)/22:6(4Z,7Z,11E,13Z,15E,19Z)-2OH(10S,17)); PA(16:1(9Z)/22:6(4Z,8Z,10Z,13Z,16Z,19Z)-OH(7)); PA(16:1(9Z)/22:6(5Z,7Z,10Z,13Z,16Z,19Z)-OH(4)); PA(16:1(9Z)/22:6(5Z,8E,10Z,13Z,15E,19Z)-2OH(7S, 17S)); PA(16:1(9Z)/24:0); PA(16:1(9Z)/24:1(15Z)); PA(16:1(9Z)/5-iso PGF2VI); PA(16:1(9Z)/6 keto-PGF1alpha); PA(16:1(9Z)/LTE4); PA(16:1(9Z)/PGD1); PA(16:1(9Z)/PGD2); PA(16:1(9Z)/PGE1); PA(16:1(9Z)/PGE2); PA(16:1(9Z)/PGF1alpha); PA(16:1(9Z)/PGF2alpha); PA(16:1(9Z)/PGJ2); PA(16:1(9Z)/TXB2); PA(17:0/18:1(12Z)-2OH(9,10)); PA(17:0/18:1(12Z)-O(9S,10R)); PA(17:0/18:1(9Z)-O(12,13)); PA(17:0/18:2(10E,12Z)+=O(9)); PA(17:0/18:2(9Z,11E)+=O(13)); PA(17:0/18:3(10,12,15)-OH(9)); PA(17:0/18:3(9,11,15)-OH(13)); PA(17:0/20:3(5Z,11Z,14Z)-O(8,9)); PA(17:0/20:3(5Z,8Z,11Z)-O(14R,15S)); PA(17:0/20:3(5Z,8Z,14Z)-O(11S,12R)); PA(17:0/20:3(6,8,11)-OH(5)); PA(17:0/20:3(8Z,11Z,14Z)-2OH(5,6)); PA(17:0/20:3(8Z,11Z,14Z)-O(5,6)); PA(17:0/20:4(5E,8Z,12Z,14Z)-OH(11R)); PA(17:0/20:4(5Z,7E,11Z,14Z)-OH(9)); PA(17:0/20:4(5Z,8Z,10E,14Z)-OH(12S)); PA(17:0/20:4(5Z,8Z,11Z,13E)+=O(15)); PA(17:0/20:4(5Z,8Z,11Z,13E)-OH(15S)); PA(17:0/20:4(5Z,8Z,11Z,14Z)-OH(16R)); PA(17:0/20:4(5Z,8Z,11Z,14Z)-OH(17)); PA(17:0/20:4(5Z,8Z,11Z,14Z)-OH(18R)); PA(17:0/20:4(5Z,8Z,11Z,14Z)-OH(19S)); PA(17:0/20:4(5Z,8Z,11Z,14Z)-OH(20)); PA(17:0/20:4(6E,8Z,11Z,13E)-2OH(5S,15S)); PA(17:0/20:4(6E,8Z,11Z,14Z)+=O(5)); PA(17:0/20:4(6E,8Z,11Z,14Z)-OH(5S)); PA(17:0/20:4(6Z,8E,10E,14Z)-2OH(5S,12R)); PA(17:0/20:4(7E,9E,11Z,13E)-3OH(5S,6R,15S)); PA(17:0/20:4(8Z,11Z,14Z,17Z)-2OH(5S,6R)); PA(17:0/20:5(5Z,8Z,10E,14Z,17Z)-OH(12)); PA(17:0/20:5(5Z,8Z,11Z,14Z,16E)-OH(18)); PA(17:0/20:5(5Z,8Z,11Z,14Z,16E)-OH(18R)); PA(17:0/20:5(6E,8Z,11Z,14Z,17Z)-OH(5)); PA(17:0/20:5(7Z,9Z,11E,13E,17Z)-3OH(5,6,15)); PA(17:0/22:5(4Z,7Z,10Z,13Z,19Z)-O(16,17)); PA(17:0/22:6(4Z,7Z,10Z,12E,16Z,19Z)-OH(14)); PA(17:0/22:6(4Z,7Z,10Z,13E,15E,19Z)-OH(17)); PA(17:0/22:6(4Z,7Z,11E,13Z,15E,19Z)-2OH(10S,17)); PA(17:0/22:6(4Z,8Z,10Z,13Z,16Z,19Z)-OH(7)); PA(17:0/22:6(5Z,7Z,10Z,13Z,16Z,19Z)-OH(4)); PA(17:0/22:6(5Z,8E,10Z,13Z,15E,19Z)-2OH(7S, 17S)); PA(17:0/5-iso PGF2VI); PA(17:0/6 keto-PGF1alpha); PA(17:0/LTE4); PA(17:0/PGD1); PA(17:0/PGD2); PA(17:0/PGE1); PA(17:0/PGE2); PA(17:0/PGF1alpha); PA(17:0/PGF2alpha); PA(17:0/PGJ2); PA(17:0/TXB2); PA(18:0/14:0); PA(18:0/14:1(9Z)); PA(18:0/15:0); PA(18:0/16:0); PA(18:0/16:1(9Z)); PA(18:0/18:1(12Z)-2OH(9,10)); PA(18:0/18:1(12Z)-O(9S,10R)); PA(18:0/18:1(9Z)-O(12,13)); PA(18:0/18:2(10E,12Z)+=O(9)); PA(18:0/18:2(9Z,11E)+=O(13)); PA(18:0/18:3(10,12,15)-OH(9)); PA(18:0/18:3(6Z,9Z,12Z)); PA(18:0/18:3(9,11,15)-OH(13)); PA(18:0/18:3(9Z,12Z,15Z)); PA(18:0/18:4(6Z,9Z,12Z,15Z)); PA(18:0/20:0); PA(18:0/20:1(11Z)); PA(18:0/20:2(11Z,14Z)); PA(18:0/20:3(5Z,11Z,14Z)-O(8,9)); PA(18:0/20:3(5Z,8Z,11Z)); PA(18:0/20:3(5Z,8Z,11Z)-O(14R,15S)); PA(18:0/20:3(5Z,8Z,14Z)-O(11S,12R)); PA(18:0/20:3(6,8,11)-OH(5)); PA(18:0/20:3(8Z,11Z,14Z)); PA(18:0/20:3(8Z,11Z,14Z)-2OH(5,6)); PA(18:0/20:3(8Z,11Z,14Z)-O(5,6)); PA(18:0/20:4(5E,8Z,12Z,14Z)-OH(11R)); PA(18:0/20:4(5Z,7E,11Z,14Z)-OH(9)); PA(18:0/20:4(5Z,8Z,10E,14Z)-OH(12S)); PA(18:0/20:4(5Z,8Z,11Z,13E)+=O(15)); PA(18:0/20:4(5Z,8Z,11Z,13E)-OH(15S)); PA(18:0/20:4(5Z,8Z,11Z,14Z)); PA(18:0/20:4(5Z,8Z,11Z,14Z)-OH(16R)); PA(18:0/20:4(5Z,8Z,11Z,14Z)-OH(17)); PA(18:0/20:4(5Z,8Z,11Z,14Z)-OH(18R)); PA(18:0/20:4(5Z,8Z,11Z,14Z)-OH(19S)); PA(18:0/20:4(5Z,8Z,11Z,14Z)-OH(20)); PA(18:0/20:4(6E,8Z,11Z,13E)-2OH(5S,15S)); PA(18:0/20:4(6E,8Z,11Z,14Z)+=O(5)); PA(18:0/20:4(6E,8Z,11Z,14Z)-OH(5S)); PA(18:0/20:4(6Z,8E,10E,14Z)-2OH(5S,12R)); PA(18:0/20:4(7E,9E,11Z,13E)-3OH(5S,6R,15S)); PA(18:0/20:4(8Z,11Z,14Z,17Z)); PA(18:0/20:4(8Z,11Z,14Z,17Z)-2OH(5S,6R)); PA(18:0/20:5(5Z,8Z,10E,14Z,17Z)-OH(12)); PA(18:0/20:5(5Z,8Z,11Z,14Z,16E)-OH(18)); PA(18:0/20:5(5Z,8Z,11Z,14Z,16E)-OH(18R)); PA(18:0/20:5(5Z,8Z,11Z,14Z,17Z)); PA(18:0/20:5(6E,8Z,11Z,14Z,17Z)-OH(5)); PA(18:0/20:5(7Z,9Z,11E,13E,17Z)-3OH(5,6,15)); PA(18:0/22:0); PA(18:0/22:1(13Z)); PA(18:0/22:2(13Z,16Z)); PA(18:0/22:4(7Z,10Z,13Z,16Z)); PA(18:0/22:5(4Z,7Z,10Z,13Z,16Z)); PA(18:0/22:5(4Z,7Z,10Z,13Z,19Z)-O(16,17)); PA(18:0/22:5(7Z,10Z,13Z,16Z,19Z)); PA(18:0/22:6(4Z,7Z,10Z,12E,16Z,19Z)-OH(14)); PA(18:0/22:6(4Z,7Z,10Z,13E,15E,19Z)-OH(17)); PA(18:0/22:6(4Z,7Z,10Z,13Z,16Z,19Z)); PA(18:0/22:6(4Z,7Z,11E,13Z,15E,19Z)-2OH(10S,17)); PA(18:0/22:6(4Z,8Z,10Z,13Z,16Z,19Z)-OH(7)); PA(18:0/22:6(5Z,7Z,10Z,13Z,16Z,19Z)-OH(4)); PA(18:0/22:6(5Z,8E,10Z,13Z,15E,19Z)-2OH(7S, 17S)); PA(18:0/24:0); PA(18:0/24:1(15Z)); PA(18:0/5-iso PGF2VI); PA(18:0/6 keto-PGF1alpha); PA(18:0/LTE4); PA(18:0/PGD1); PA(18:0/PGD2); PA(18:0/PGE1); PA(18:0/PGE2); PA(18:0/PGF1alpha); PA(18:0/PGF2alpha); PA(18:0/PGJ2); PA(18:0/TXB2); PA(18:1(11Z)/14:0); PA(18:1(11Z)/14:1(9Z)); PA(18:1(11Z)/15:0); PA(18:1(11Z)/16:0); PA(18:1(11Z)/16:1(9Z)); PA(18:1(11Z)/18:0); PA(18:1(11Z)/18:1(12Z)-2OH(9,10)); PA(18:1(11Z)/18:1(12Z)-O(9S,10R)); PA(18:1(11Z)/18:1(9Z)-O(12,13)); PA(18:1(11Z)/18:2(10E,12Z)+=O(9)); PA(18:1(11Z)/18:2(9Z,11E)+=O(13)); PA(18:1(11Z)/18:2(9Z,12Z)); PA(18:1(11Z)/18:3(10,12,15)-OH(9)); PA(18:1(11Z)/18:3(6Z,9Z,12Z)); PA(18:1(11Z)/18:3(9,11,15)-OH(13)); PA(18:1(11Z)/18:3(9Z,12Z,15Z)); PA(18:1(11Z)/18:4(6Z,9Z,12Z,15Z)); PA(18:1(11Z)/20:0); PA(18:1(11Z)/20:1(11Z)); PA(18:1(11Z)/20:2(11Z,14Z)); PA(18:1(11Z)/20:3(5Z,11Z,14Z)-O(8,9)); PA(18:1(11Z)/20:3(5Z,8Z,11Z)); PA(18:1(11Z)/20:3(5Z,8Z,11Z)-O(14R,15S)); PA(18:1(11Z)/20:3(5Z,8Z,14Z)-O(11S,12R)); PA(18:1(11Z)/20:3(6,8,11)-OH(5)); PA(18:1(11Z)/20:3(8Z,11Z,14Z)); PA(18:1(11Z)/20:3(8Z,11Z,14Z)-2OH(5,6)); PA(18:1(11Z)/20:3(8Z,11Z,14Z)-O(5,6)); PA(18:1(11Z)/20:4(5E,8Z,12Z,14Z)-OH(11R)); PA(18:1(11Z)/20:4(5Z,7E,11Z,14Z)-OH(9)); PA(18:1(11Z)/20:4(5Z,8Z,10E,14Z)-OH(12S))